# Metabolic pathways - Egretta garzetta (little egret) (part 6 of 13)
KEGG pathway egz01100
Organism: Egretta garzetta (little egret) (Eukaryotes > Animals > Birds > other Neoaves)
Projected from a reference pathway through KEGG orthologs, so not all of it need apply to this organism.
Only part of this genome's gene assignments is listed here.

## Photorespiration (module M00532, partly present)
Step 10: From the product of step 7: Glycine <=> Ammonia. Glycine + Tetrahydrofolate + NAD+ <=> 5,10-Methylenetetrahydrofolate + Ammonia + CO2 + NADH + H+ (R01221, EC 1.4.1.27). Catalysed by glycine cleavage system P protein (glycine dehydrogenase): GLDC (104125733); dihydrolipoyl dehydrogenase: DLD; glycine cleavage system H protein: GCSH (104133765).

## Heme biosynthesis, plants and bacteria, glutamate => heme (module M00121, partly present)
Step 1: L-Glutamate <=> L-Glutamyl-tRNA(Glu). tRNA(Glu) + L-Glutamate + ATP <=> L-Glutamyl-tRNA(Glu) + Diphosphate + AMP (R05578, EC 6.1.1.17). Catalysed by glutamyl-tRNA synthetase: EARS2 (104134529); bifunctional glutamyl/prolyl-tRNA synthetase: EPRS1 (104133427).
Step 2: L-Glutamyl-tRNA(Glu) <=> (S)-4-Amino-5-oxopentanoate. Reaction R04109.
Step 3: (S)-4-Amino-5-oxopentanoate <=> 5-Aminolevulinate. Reaction R02272.
Step 4: 5-Aminolevulinate <=> Porphobilinogen. 2 5-Aminolevulinate <=> Porphobilinogen + 2 H2O (R00036, EC 4.2.1.24). Catalysed by porphobilinogen synthase: ALAD (104124001).
Step 5: Porphobilinogen <=> Hydroxymethylbilane. 4 Porphobilinogen + H2O <=> Hydroxymethylbilane + 4 Ammonia (R00084, EC 2.5.1.61). Catalysed by hydroxymethylbilane synthase: HMBS (104134513).
Step 6: Hydroxymethylbilane <=> Uroporphyrinogen III. Hydroxymethylbilane <=> Uroporphyrinogen III + H2O (R03165, EC 4.2.1.75). Catalysed by uroporphyrinogen-III synthase: UROS (104128309).
Step 7: Uroporphyrinogen III <=> Coproporphyrinogen III. Uroporphyrinogen III <=> Coproporphyrinogen III + 4 CO2 (R03197, EC 4.1.1.37). Catalysed by uroporphyrinogen decarboxylase: UROD (104126286).
Step 8: Coproporphyrinogen III <=> Protoporphyrinogen IX. Coproporphyrinogen III + Oxygen <=> Protoporphyrinogen IX + 2 CO2 + 2 H2O (R03220, EC 1.3.3.3). Catalysed by coproporphyrinogen III oxidase: CPOX (104126035).
Step 9: Protoporphyrinogen IX <=> Protoporphyrin. Reaction R03222 or R09489 or R12605.
Step 10: Protoporphyrin <=> Heme. Protoporphyrin + Fe2+ <=> Heme + 2 H+ (R00310, EC 4.98.1.1). Catalysed by protoporphyrin/coproporphyrin ferrochelatase: FECH (104125003).

## C19-Steroid hormone biosynthesis (androgen backdoor pathway), pregnenolone => androsterone => dihydrotestosterone (module M00977, partly present)
Step 1: Pregnenolone <=> 17alpha-Hydroxypregnenolone. Reaction R03783 (104125602), as in step 1 of module M00110.
Step 2: 17alpha-Hydroxypregnenolone <=> 17alpha-Hydroxyprogesterone. 17alpha-Hydroxypregnenolone + NAD+ <=> 17alpha-Hydroxyprogesterone + NADH + H+ (R03327, EC 1.1.1.145, 5.3.3.1). Catalysed by 3beta-hydroxy-Delta5-steroid dehydrogenase / steroid Delta-isomerase: 104126518.
Step 3: 17alpha-Hydroxyprogesterone <=> 5alpha-Pregnan-17alpha-ol-3,20-dione. 5alpha-Pregnan-17alpha-ol-3,20-dione + NADP+ <=> 17alpha-Hydroxyprogesterone + NADPH + H+ (R13215, EC 1.3.1.22). Catalysed by 3-oxo-5-alpha-steroid 4-dehydrogenase 1: SRD5A1.
Step 4: 5alpha-Pregnan-17alpha-ol-3,20-dione <=> 5alpha-Pregnane-3alpha,17alpha-diol-20-one. Reaction R13216 or R13217.
Step 5: 5alpha-Pregnane-3alpha,17alpha-diol-20-one <=> Androsterone. 5alpha-Pregnane-3alpha,17alpha-diol-20-one + [Reduced NADPH---hemoprotein reductase] + Oxygen <=> Androsterone + Acetate + [Oxidized NADPH---hemoprotein reductase] + H2O (R13218, EC 1.14.14.32). Catalysed by steroid 17alpha-monooxygenase / 17alpha-hydroxyprogesterone deacetylase: 104125602.
Step 6: Androsterone <=> Androstan-3alpha,17beta-diol. Androstan-3alpha,17beta-diol + NAD+ <=> Androsterone + NADH + H+ (R13039, EC 1.1.1.-). Catalysed by hydroxysteroid 17beta dehydrogenase 11: HSD17B11 (104128548). Alternatively: Androsterone + NADPH + H+ <=> Androstan-3alpha,17beta-diol + NADP+ (R13219, EC 1.1.1.64). Catalysed by testosterone 17beta-dehydrogenase (NADP+): HSD17B3.
Step 7: Androstan-3alpha,17beta-diol <=> Dihydrotestosterone. Androstan-3alpha,17beta-diol + NAD+ <=> Dihydrotestosterone + NADH + H+ (R04330, EC 1.1.1.-). Catalysed by retinol dehydrogenase / 3alpha-hydroxysteroid dehydrogenase: DHRS9 (104128038).

## Tryptophan metabolism, tryptophan => kynurenine => 2-aminomuconate (module M00038, partly present)
Step 1: L-Tryptophan <=> L-Formylkynurenine. L-Tryptophan + Oxygen <=> L-Formylkynurenine (R00678, EC 1.13.11.11, 1.13.11.52). Catalysed by tryptophan 2,3-dioxygenase: TDO2 (104124165); indoleamine 2,3-dioxygenase: IDO2 (104135315).
Step 2: L-Formylkynurenine <=> L-Kynurenine. Reaction R01959.
Step 3: L-Kynurenine <=> 3-Hydroxy-L-kynurenine. L-Kynurenine + Oxygen + NADPH + H+ <=> 3-Hydroxy-L-kynurenine + NADP+ + H2O (R01960, EC 1.14.13.9). Catalysed by kynurenine 3-monooxygenase: KMO (104132412).
Step 4: 3-Hydroxy-L-kynurenine <=> 3-Hydroxyanthranilate. 3-Hydroxy-L-kynurenine + H2O <=> 3-Hydroxyanthranilate + L-Alanine (R02668, EC 3.7.1.3). Catalysed by kynureninase: KYNU (104129542).
Step 5: 3-Hydroxyanthranilate <=> 2-Amino-3-carboxymuconate semialdehyde. 3-Hydroxyanthranilate + Oxygen <=> 2-Amino-3-carboxymuconate semialdehyde (R02665, EC 1.13.11.6). Catalysed by 3-hydroxyanthranilate 3,4-dioxygenase: HAAO (104128748).
Step 6: 2-Amino-3-carboxymuconate semialdehyde <=> 2-Aminomuconate semialdehyde. 2-Amino-3-carboxymuconate semialdehyde <=> 2-Aminomuconate semialdehyde + CO2 (R04323, EC 4.1.1.45). Catalysed by aminocarboxymuconate-semialdehyde decarboxylase: ACMSD (104129528).
Step 7: 2-Aminomuconate semialdehyde <=> 2-Aminomuconate. 2-Aminomuconate semialdehyde + NAD+ + H2O <=> 2-Aminomuconate + H+ + NADH (R03889, EC 1.2.1.32). Catalysed by aminomuconate-semialdehyde dehydrogenase: ALDH8A1 (104131202).

## Malonate semialdehyde pathway, propanoyl-CoA => acetyl-CoA (module M00013, partly present)
Step 1: Propanoyl-CoA <=> Propenoyl-CoA. Electron-transferring flavoprotein + Propanoyl-CoA <=> Reduced electron-transferring flavoprotein + Propenoyl-CoA (R04432, EC 1.3.8.1). Catalysed by butyryl-CoA dehydrogenase: ACADS. Alternatively: Propanoyl-CoA + Oxygen <=> Propenoyl-CoA + Hydrogen peroxide (R12356, EC 1.3.3.6). Catalysed by acyl-CoA oxidase: ACOX1, ACOX3.
Step 2: Propenoyl-CoA <=> 3-Hydroxypropionyl-CoA. 3-Hydroxypropionyl-CoA <=> Propenoyl-CoA + H2O (R03045, EC 4.2.1.17). Catalysed by enoyl-CoA hydratase: ECHS1; enoyl-CoA hydratase / 3-hydroxyacyl-CoA dehydrogenase / 3,2-trans-enoyl-CoA isomerase: EHHADH; enoyl-CoA hydratase / long-chain 3-hydroxyacyl-CoA dehydrogenase: HADHA.
Step 3: 3-Hydroxypropionyl-CoA <=> 3-Hydroxypropanoate. 3-Hydroxypropanoate + CoA <=> 3-Hydroxypropionyl-CoA + H2O (R03158, EC 3.1.2.4). Catalysed by 3-hydroxyisobutyryl-CoA hydrolase: HIBCH (104130495).
Step 4: 3-Hydroxypropanoate <=> 3-Oxopropanoate. Reaction R01608.
Step 5: 3-Oxopropanoate <=> Acetyl-CoA. 3-Oxopropanoate + CoA + NAD+ <=> Acetyl-CoA + CO2 + NADH + H+ (R00705, EC 1.2.1.18, 1.2.1.27). Catalysed by malonate-semialdehyde dehydrogenase (acetylating) / methylmalonate-semialdehyde dehydrogenase: ALDH6A1 (104133288). Alternatively: 3-Oxopropanoate + CoA + NADP+ <=> Acetyl-CoA + CO2 + NADPH + H+ (R00706, EC 1.2.1.18). Catalysed by malonate-semialdehyde dehydrogenase (acetylating) / methylmalonate-semialdehyde dehydrogenase: ALDH6A1.

## C5 isoprenoid biosynthesis, mevalonate pathway (module M00095, partly present)
Step 1: Acetyl-CoA <=> Acetoacetyl-CoA. Reaction R00238 (ACAT2, ACAT1, ACAA2, HADHB, ACAA1), as in step 28 of module M00087.
Step 2: Acetoacetyl-CoA + Acetyl-CoA <=> (S)-3-Hydroxy-3-methylglutaryl-CoA. (S)-3-Hydroxy-3-methylglutaryl-CoA + CoA <=> Acetyl-CoA + H2O + Acetoacetyl-CoA (R01978, EC 2.3.3.10). Catalysed by hydroxymethylglutaryl-CoA synthase: HMGCS1 (104121815), HMGCS2 (104132073).
Step 3: (S)-3-Hydroxy-3-methylglutaryl-CoA <=> (R)-Mevalonate. (R)-Mevalonate + CoA + 2 NADP+ <=> (S)-3-Hydroxy-3-methylglutaryl-CoA + 2 NADPH + 2 H+ (R02082, EC 1.1.1.34). Catalysed by hydroxymethylglutaryl-CoA reductase (NADPH): HMGCR (104124861).
Step 4: (R)-Mevalonate <=> (R)-5-Phosphomevalonate. ATP + (R)-Mevalonate <=> ADP + (R)-5-Phosphomevalonate (R02245, EC 2.7.1.36). Catalysed by mevalonate kinase: MVK (104123811).
Step 5: (R)-5-Phosphomevalonate <=> (R)-5-Diphosphomevalonate. Reaction R03245.
Step 6: (R)-5-Diphosphomevalonate <=> Isopentenyl diphosphate. ATP + (R)-5-Diphosphomevalonate <=> ADP + Orthophosphate + Isopentenyl diphosphate + CO2 (R01121, EC 4.1.1.33). Catalysed by diphosphomevalonate decarboxylase: MVD (104125028).
Step 7: Isopentenyl diphosphate <=> Dimethylallyl diphosphate (R01123, EC 5.3.3.2). Catalysed by isopentenyl-diphosphate Delta-isomerase: IDI1 (104128533).

## NAD biosynthesis, tryptophan => quinolinate => NAD (module M00912, partly present)
Step 1: L-Tryptophan <=> L-Formylkynurenine. Reaction R00678 (TDO2, IDO2), as in step 1 of module M00038.
Step 2: L-Formylkynurenine <=> L-Kynurenine. Reaction R01959.
Step 3: L-Kynurenine <=> 3-Hydroxy-L-kynurenine. Reaction R01960 (KMO), as in step 3 of module M00038.
Step 4: 3-Hydroxy-L-kynurenine <=> 3-Hydroxyanthranilate. Reaction R02668 (KYNU), as in step 4 of module M00038.
Step 5: 3-Hydroxyanthranilate <=> 2-Amino-3-carboxymuconate semialdehyde. Reaction R02665 (HAAO), as in step 5 of module M00038.
Step 6: 2-Amino-3-carboxymuconate semialdehyde <=> Quinolinate. Quinolinate + H2O <=> 2-Amino-3-carboxymuconate semialdehyde (R04293). Non-enzymatic.
Step 7: Quinolinate <=> Nicotinate D-ribonucleotide. Reaction R03348.
Step 8: Nicotinate D-ribonucleotide <=> Deamino-NAD+. ATP + Nicotinate D-ribonucleotide <=> Diphosphate + Deamino-NAD+ (R03005, EC 2.7.7.1, 2.7.7.18). Catalysed by nicotinamide mononucleotide adenylyltransferase: NMNAT2 (104129719), NMNAT1 (104133068), NMNAT3 (104135478).
Step 9: Deamino-NAD+ <=> NAD+. ATP + Deamino-NAD+ + L-Glutamine + H2O <=> AMP + Diphosphate + NAD+ + L-Glutamate (R00257, EC 6.3.5.1). Catalysed by NAD+ synthase (glutamine-hydrolysing): NADSYN1 (104124712).

## O-glycan biosynthesis, mucin type core (module M00056, partly present)
Step 1: [Protein]-L-serine + UDP-N-acetyl-D-galactosamine <=> Tn antigen. UDP-N-acetyl-D-galactosamine + [Protein]-L-serine <=> UDP + Tn antigen (R05907, EC 2.4.1.41). Catalysed by polypeptide N-acetylgalactosaminyltransferase: GALNT16 (104122072), GALNT10 (104122565), GALNT18 (104123403), GALNT8 (104124184), GALNT15 (104126128), GALNT5 (104126449), GALNT9 (104127192), GALNT1 (104127284), GALNT3 (104128032), GALNT12 (104130469), GALNT11 (104130972), GALNT2 (104131030), GALNTL6 (104131077), GALNT7 (104131078), GALNT17 (104131885), GALNT4 (104134509), GALNT14 (104134593), GALNT6 (104134655), GALNT13 (104135266).
Step 2: Tn antigen <=> Thomsen-Friedenreich antigen. UDP-D-galactose + Tn antigen <=> UDP + Thomsen-Friedenreich antigen (R05908, EC 2.4.1.122). Catalysed by glycoprotein-N-acetylgalactosamine 3-beta-galactosyltransferase: C1GALT1 (104129130); C1GALT1-specific chaperone 1: C1GALT1C1 (104124097).
Step 3: Thomsen-Friedenreich antigen <=> (Gal)1 (GalNAc)1 (GlcNAc)1 (Ser/Thr)1. UDP-N-acetyl-D-glucosamine + Thomsen-Friedenreich antigen <=> UDP + G00025 (R05912, EC 2.4.1.102). Catalysed by beta-1,3-galactosyl-O-glycosyl-glycoprotein beta-1,6-N-acetylglucosaminyltransferase: GCNT1 (104123222); N-acetylglucosaminyltransferase 3, mucin type: GCNT3 (104130755); beta-1,6-N-acetylglucosaminyltransferase 4: GCNT4 (104124884).
Step 4: From the product of step 1: Tn antigen <=> (GalNAc)1 (GlcNAc)1 (Ser/Thr)1. Reaction R05909.
Step 5: (GalNAc)1 (GlcNAc)1 (Ser/Thr)1 <=> (GalNAc)1 (GlcNAc)2 (Ser/Thr)1. UDP-N-acetyl-D-glucosamine + G00028 <=> UDP + G00029 (R05915, EC 2.4.1.148). Catalysed by N-acetylglucosaminyltransferase 3, mucin type: GCNT3.
Step 6: From the product of step 1: Tn antigen <=> (GalNAc)1 (GlcNAc)1 (Ser/Thr)1. UDP-N-acetyl-D-glucosamine + Tn antigen <=> UDP + G00031 (R05910, EC 2.4.1.102). Catalysed by beta-1,3-galactosyl-O-glycosyl-glycoprotein beta-1,6-N-acetylglucosaminyltransferase: GCNT1.

## C21-Steroid hormone biosynthesis, progesterone => cortisol/cortisone (module M00109, partly present)
Step 1: Progesterone <=> 17alpha-Hydroxyprogesterone. Progesterone + [Reduced NADPH---hemoprotein reductase] + Oxygen <=> 17alpha-Hydroxyprogesterone + [Oxidized NADPH---hemoprotein reductase] + H2O (R02211, EC 1.14.14.19). Catalysed by steroid 17alpha-monooxygenase / 17alpha-hydroxyprogesterone deacetylase: 104125602.
Step 2: 17alpha-Hydroxyprogesterone <=> 11-Deoxycortisol. 17alpha-Hydroxyprogesterone + [Reduced NADPH---hemoprotein reductase] + Oxygen <=> 11-Deoxycortisol + [Oxidized NADPH---hemoprotein reductase] + H2O (R03326, EC 1.14.14.16). Catalysed by steroid 21-monooxygenase: 104133716.
Step 3: 11-Deoxycortisol <=> Cortisol. Reaction R02843.
Step 4: Cortisol <=> Cortisone. Cortisol + NAD+ <=> Cortisone + NADH + H+ (R02834, EC 1.1.1.-). Catalysed by corticosteroid 11-beta-dehydrogenase isozyme 2: HSD11B2 (104130298). Alternatively: Cortisol + NADP+ <=> Cortisone + NADPH + H+ (R02836, EC 1.1.1.146). Catalysed by corticosteroid 11-beta-dehydrogenase isozyme 1: HSD11B1L (104124375), 104126798, 104126829.

## Catecholamine biosynthesis, tyrosine => dopamine => noradrenaline => adrenaline (module M00042, partly present)
Step 1: L-Tyrosine <=> 3,4-Dihydroxy-L-phenylalanine. L-Tyrosine + Oxygen <=> 3,4-Dihydroxy-L-phenylalanine + H2O (R00731, EC 1.14.18.1). Catalysed by tyrosinase: TYR (104128835). Alternatively: Tetrahydrobiopterin + L-Tyrosine + Oxygen <=> 3,4-Dihydroxy-L-phenylalanine + Dihydrobiopterin + H2O (R01815, EC 1.14.16.2). Catalysed by tyrosine 3-monooxygenase: TH (104124906), 104135597.
Step 2: 3,4-Dihydroxy-L-phenylalanine <=> Dopamine. 3,4-Dihydroxy-L-phenylalanine <=> Dopamine + CO2 (R02080, EC 4.1.1.28). Catalysed by aromatic-L-amino-acid/L-tryptophan decarboxylase: DDC.
Step 3: Dopamine <=> L-Noradrenaline. Dopamine + 2 Ascorbate + Oxygen <=> L-Noradrenaline + 2 Monodehydroascorbate + H2O (R02535, EC 1.14.17.1). Catalysed by dopamine beta-monooxygenase: DBH (104129357).
Step 4: L-Noradrenaline <=> L-Adrenaline. Reaction R02533.

## Inositol phosphate metabolism, Ins(1,3,4,5)P4 => Ins(1,3,4)P3 => myo-inositol (module M00131, partly present)
Step 1: 1D-myo-Inositol 1,3,4,5-tetrakisphosphate <=> 1D-myo-Inositol 1,3,4-trisphosphate. 1D-myo-Inositol 1,3,4,5-tetrakisphosphate + H2O <=> 1D-myo-Inositol 1,3,4-trisphosphate + Orthophosphate (R03430, EC 3.1.3.56). Catalysed by inositol polyphosphate 5-phosphatase INPP5A: INPP5A (104128277); inositol polyphosphate 5-phosphatase INPP5J/K: INPP5J (104129956), INPP5K (104131931).
Step 2: 1D-myo-Inositol 1,3,4-trisphosphate <=> D-myo-Inositol 3,4-bisphosphate. Reaction R03427.
Step 3: D-myo-Inositol 3,4-bisphosphate <=> 1D-myo-Inositol 3-phosphate. D-myo-Inositol 3,4-bisphosphate + H2O <=> 1D-myo-Inositol 3-phosphate + Orthophosphate (R04372, EC 3.1.3.66). Catalysed by inositol polyphosphate-4-phosphatase: INPP4A (104125227), INPP4B (104130577).
Step 4: 1D-myo-Inositol 3-phosphate <=> myo-Inositol. 1D-myo-Inositol 3-phosphate + H2O <=> myo-Inositol + Orthophosphate (R01187, EC 3.1.3.25). Catalysed by myo-inositol-1(or 4)-monophosphatase: IMPA1 (104122359), IMPA2 (104132884).

## Glycosaminoglycan biosynthesis, linkage tetrasaccharide (module M00057, partly present)
Step 1: [Protein]-L-serine <=> (Xyl)1 (Ser)1. UDP-D-xylose + [Protein]-L-serine <=> UDP + G00154 (R05925, EC 2.4.2.26). Catalysed by protein xylosyltransferase: XYLT2 (104125342), XYLT1 (104126969).
Step 2: (Xyl)1 (Ser)1 <=> (Gal)1 (Xyl)1 (Ser)1. UDP-D-galactose + G00154 <=> UDP + G00155 (R05926, EC 2.4.1.133). Catalysed by xylosylprotein 4-beta-galactosyltransferase: B4GALT7 (104135892).
Step 3: (Gal)1 (Xyl)1 (Ser)1 <=> (Gal)2 (Xyl)1 (Ser)1. UDP-D-galactose + G00155 <=> UDP + G00156 (R05927, EC 2.4.1.134). Catalysed by galactosylxylosylprotein 3-beta-galactosyltransferase: B3GALT6 (104133398).
Step 4: (Gal)2 (Xyl)1 (Ser)1 <=> (Gal)2 (GlcA)1 (Xyl)1 (Ser)1. Reaction R05928.

## Glycine cleavage system (module M00621, partly present)
Step 1: Glycine + Lipoylprotein <=> [Protein]-S8-aminomethyldihydrolipoyllysine + CO2 (R03425, EC 1.4.4.2). Catalysed by glycine cleavage system P protein (glycine dehydrogenase): GLDC.
Step 2: [Protein]-S8-aminomethyldihydrolipoyllysine + Tetrahydrofolate <=> Dihydrolipoylprotein + 5,10-Methylenetetrahydrofolate + Ammonia. Reaction R04125.
Step 3: Dihydrolipoylprotein <=> Lipoylprotein. Dihydrolipoylprotein + NAD+ <=> Lipoylprotein + NADH + H+ (R03815, EC 1.8.1.4). Catalysed by dihydrolipoyl dehydrogenase: DLD.
Step 4: From the substrate of step 2: Glycine + Tetrahydrofolate <=> Ammonia + 5,10-Methylenetetrahydrofolate. Reaction R01221 (GLDC, DLD, GCSH), as in step 10 of module M00532.

## Lipoic acid biosynthesis, plants and bacteria, octanoyl-ACP => dihydrolipoyl-E2/H (module M00881, partly present)
Step 1: Octanoyl-[acp] <=> [Lipoyl-carrier protein E2]-N6-octanoyl-L-lysine. Octanoyl-[acp] + Lipoyl-carrier protein E2 <=> [Lipoyl-carrier protein E2]-N6-octanoyl-L-lysine + Acyl-carrier protein (R12427, EC 2.3.1.181). Catalysed by lipoyltransferase 1: LIPT1 (104126384).
Step 2: [Lipoyl-carrier protein E2]-N6-octanoyl-L-lysine <=> Enzyme N6-(dihydrolipoyl)lysine. [Lipoyl-carrier protein E2]-N6-octanoyl-L-lysine + [Fe-S] cluster scaffold protein carrying a [4Fe-4S]2+ cluster + 2 S-Adenosyl-L-methionine + 2 Reduced [2Fe-2S] ferredoxin + 8 H+ <=> Enzyme N6-(dihydrolipoyl)lysine + [Fe-S] cluster scaffold protein + 2 Hydrogen sulfide + 4 Fe2+ + 2 L-Methionine + 2 5'-Deoxyadenosine + 2 Oxidized [2Fe-2S] ferredoxin (R12423, EC 2.8.1.8). Catalysed by lipoyl synthase: LIAS (104128494).
Step 3: From the substrate of step 1: Octanoyl-[acp] <=> [Glycine cleavage system H]-N6-octanoyl-L-lysine. Reaction R12428.
Step 4: [Glycine cleavage system H]-N6-octanoyl-L-lysine <=> Dihydrolipoylprotein. [Glycine cleavage system H]-N6-octanoyl-L-lysine + [Fe-S] cluster scaffold protein carrying a [4Fe-4S]2+ cluster + 2 S-Adenosyl-L-methionine + 2 Reduced [2Fe-2S] ferredoxin + 8 H+ <=> Dihydrolipoylprotein + [Fe-S] cluster scaffold protein + 2 Hydrogen sulfide + 4 Fe2+ + 2 L-Methionine + 2 5'-Deoxyadenosine + 2 Oxidized [2Fe-2S] ferredoxin (R12424, EC 2.8.1.8). Catalysed by lipoyl synthase: LIAS.

## Conjugated bile acid biosynthesis, cholate => taurocholate/glycocholate (module M00106, partly present)
Step 1: Cholic acid <=> Choloyl-CoA. Reaction R02794.
Step 2: Choloyl-CoA <=> Taurocholate. Choloyl-CoA + Taurine <=> CoA + Taurocholate (R03720, EC 2.3.1.65). Catalysed by bile acid-CoA:amino acid N-acyltransferase: BAAT.
Step 3: From the product of step 1: Choloyl-CoA <=> Glycocholate. Choloyl-CoA + Glycine <=> CoA + Glycocholate (R03718, EC 2.3.1.65). Catalysed by bile acid-CoA:amino acid N-acyltransferase: BAAT.

## Phosphatidylethanolamine (PE) biosynthesis, PA => PS => PE (module M00093, partly present)
Step 1: Phosphatidate <=> CDP-diacylglycerol. CTP + Phosphatidate <=> Diphosphate + CDP-diacylglycerol (R01799, EC 2.7.7.41). Catalysed by phosphatidate cytidylyltransferase: CDS1 (104127347), CDS2 (104130371).
Step 2: CDP-diacylglycerol <=> Phosphatidylserine. Reaction R01800.
Step 3: Phosphatidylserine <=> Phosphatidylethanolamine. Phosphatidylserine <=> Phosphatidylethanolamine + CO2 (R02055, EC 4.1.1.65). Catalysed by phosphatidylserine decarboxylase: PISD (104129843).

## Further reactions
* Obtusifoliol <=> 4alpha-Methyl-5alpha-ergosta-8,14,24(28)-trien-3beta-ol. Obtusifoliol + 3 [Reduced NADPH---hemoprotein reductase] + 3 Oxygen <=> 4alpha-Methyl-5alpha-ergosta-8,14,24(28)-trien-3beta-ol + Formate + 3 [Oxidized NADPH---hemoprotein reductase] + 4 H2O (R05731, EC 1.14.14.154). Catalysed by sterol 14alpha-demethylase: 104128884.
* Delta7-Avenasterol <=> 5-Dehydroavenasterol. Delta7-Avenasterol + 2 Ferrocytochrome b5 + Oxygen + 2 H+ <=> 5-Dehydroavenasterol + 2 Ferricytochrome b5 + 2 H2O (R07486, EC 1.14.19.20). Catalysed by Delta7-sterol 5-desaturase: SC5D.
* 5-Dehydroavenasterol <=> Isofucosterol (R07487, EC 1.3.1.21). Catalysed by 7-dehydrocholesterol reductase: DHCR7.
* Isofucosterol <=> beta-Sitosterol. Isofucosterol + NADPH + H+ <=> beta-Sitosterol + NADP+ (R07488, EC 1.3.1.-). Catalysed by Delta24-sterol reductase: DHCR24.
* Episterol <=> 5-Dehydroepisterol. Episterol + 2 Ferrocytochrome b5 + Oxygen + 2 H+ <=> 5-Dehydroepisterol + 2 Ferricytochrome b5 + 2 H2O (R07491, EC 1.14.19.20). Catalysed by Delta7-sterol 5-desaturase: SC5D.
* 5-Dehydroepisterol <=> 24-Methylenecholesterol (R07492, EC 1.3.1.21). Catalysed by 7-dehydrocholesterol reductase: DHCR7.
* 24-Methylenecholesterol <=> Campesterol. 24-Methylenecholesterol + NADPH + H+ <=> Campesterol + NADP+ (R07493, EC 1.3.1.-). Catalysed by Delta24-sterol reductase: DHCR24.
* (3S)-Citramalyl-CoA <=> Acetyl-CoA + Pyruvate (R00237, EC 4.1.3.25). Catalysed by (S)-citramalyl-CoA lyase: CLYBL (104135671).
* OPC8-CoA <=> trans-2-Enoyl-OPC8-CoA. OPC8-CoA + FAD <=> trans-2-Enoyl-OPC8-CoA + FADH2 (R07888, EC 1.3.3.6). Catalysed by acyl-CoA oxidase: ACOX1, ACOX3.
* 3-Oxo-OPC8-CoA <=> OPC6-CoA. OPC6-CoA + Acetyl-CoA <=> CoA + 3-Oxo-OPC8-CoA (R07891, EC 2.3.1.16). Catalysed by acetyl-CoA acyltransferase 1: ACAA1.
* OPC6-CoA <=> trans-2-Enoyl-OPC6-CoA. OPC6-CoA + FAD <=> trans-2-Enoyl-OPC6-CoA + FADH2 (R07892, EC 1.3.3.6). Catalysed by acyl-CoA oxidase: ACOX1, ACOX3.
* 3-Oxo-OPC6-CoA <=> OPC4-CoA. OPC4-CoA + Acetyl-CoA <=> CoA + 3-Oxo-OPC6-CoA (R07895, EC 2.3.1.16). Catalysed by acetyl-CoA acyltransferase 1: ACAA1.
* OPC4-CoA <=> trans-2-Enoyl-OPC4-CoA. OPC4-CoA + FAD <=> trans-2-Enoyl-OPC4-CoA + FADH2 (R07896, EC 1.3.3.6). Catalysed by acyl-CoA oxidase: ACOX1, ACOX3.
* 3-Oxo-OPC4-CoA <=> (+)-7-Isojasmonic acid CoA. (+)-7-Isojasmonic acid CoA + Acetyl-CoA <=> CoA + 3-Oxo-OPC4-CoA (R07899, EC 2.3.1.16). Catalysed by acetyl-CoA acyltransferase 1: ACAA1.
* Citrate <=> Acetyl-CoA. ATP + Citrate + CoA <=> ADP + Orthophosphate + Acetyl-CoA + Oxaloacetate (R00352, EC 2.3.3.8). Catalysed by ATP citrate (pro-S)-lyase: ACLY (104131387).
* (2S)-Ethylmalonyl-CoA <=> (2R)-Ethylmalonyl-CoA (R09979, EC 5.1.99.1). Catalysed by methylmalonyl-CoA/ethylmalonyl-CoA epimerase: MCEE.
* 2-Oxoglutarate <=> L-Glutamate. L-Glutamate + NADP+ + H2O <=> 2-Oxoglutarate + Ammonia + NADPH + H+ (R00248, EC 1.4.1.3). Catalysed by glutamate dehydrogenase (NAD(P)+): GLUD1 (104123511), 104130732.
* D-Erythrose 4-phosphate + Glycerone phosphate <=> Sedoheptulose 1,7-bisphosphate. Sedoheptulose 1,7-bisphosphate <=> Glycerone phosphate + D-Erythrose 4-phosphate (R01829, EC 4.1.2.13). Catalysed by fructose-bisphosphate aldolase, class I: 104127484, ALDOC, ALDOB.
* 3-Methyl-2-oxobutanoic acid <=> L-Valine. L-Valine + 2-Oxoglutarate <=> 3-Methyl-2-oxobutanoic acid + L-Glutamate (R01214, EC 2.6.1.42). Catalysed by branched-chain amino acid aminotransferase: BCAT1.
* (S)-3-Methyl-2-oxopentanoic acid <=> L-Isoleucine. L-Isoleucine + 2-Oxoglutarate <=> (S)-3-Methyl-2-oxopentanoic acid + L-Glutamate (R02199, EC 2.6.1.42). Catalysed by branched-chain amino acid aminotransferase: BCAT1.
* D-Glycerate <=> 2-Phospho-D-glycerate. D-Glycerate + ATP <=> 2-Phospho-D-glycerate + ADP (R08572, EC 2.7.1.165). Catalysed by glycerate 2-kinase: GLYCTK (104126742).
* Malonyl-[acp] methyl ester <=> 3-Ketoglutaryl-[acp] methyl ester. Malonyl-[acp] methyl ester + Malonyl-[acyl-carrier protein] <=> 3-Ketoglutaryl-[acp] methyl ester + CO2 + Acyl-carrier protein (R10115, EC 2.3.1.179). Catalysed by 3-oxoacyl-[acyl-carrier-protein] synthase II: OXSM.
* Glutaryl-[acp] methyl ester <=> 3-Ketopimeloyl-[acp] methyl ester. Glutaryl-[acp] methyl ester + Malonyl-[acyl-carrier protein] <=> 3-Ketopimeloyl-[acp] methyl ester + CO2 + Acyl-carrier protein (R10119, EC 2.3.1.179). Catalysed by 3-oxoacyl-[acyl-carrier-protein] synthase II: OXSM.
* alpha-D-Sedoheptulopyranose 7-phosphate <=> 2-epi-5-epi-Valiolone. alpha-D-Sedoheptulopyranose 7-phosphate <=> 2-epi-5-epi-Valiolone + Orthophosphate (R10937, EC 4.2.3.152). Catalysed by 2-epi-5-epi-valiolone synthase: 104132682.
* Dodecanoyl-[acyl-carrier protein] <=> Dodecanoic acid. Dodecanoyl-[acyl-carrier protein] + H2O <=> Acyl-carrier protein + Dodecanoic acid (R04014, EC 3.1.2.21). Catalysed by medium-chain acyl-[acyl-carrier-protein] hydrolase: OLAH (104128444).
* Uridine <=> alpha-D-Ribose 1-phosphate. Uridine + Orthophosphate <=> Uracil + alpha-D-Ribose 1-phosphate (R01876, EC 2.4.2.3). Catalysed by uridine phosphorylase: UPP1 (104126202).
* Riboflavin <=> FMN. ATP + Riboflavin <=> ADP + FMN (R00549, EC 2.7.1.26). Catalysed by riboflavin kinase: 104123227, RFK (104123827).
* FMN <=> FAD. ATP + FMN <=> Diphosphate + FAD (R00161, EC 2.7.7.2). Catalysed by FAD synthetase: FLAD1 (104127243).
* 5-Methoxy-2-methyl-3-(all-trans-polyprenyl)benzene-1,4-diol <=> 3-Demethylubiquinol. 5-Methoxy-2-methyl-3-(all-trans-polyprenyl)benzene-1,4-diol + Reduced acceptor + Oxygen <=> 3-Demethylubiquinol + Acceptor + H2O (R12067, EC 1.14.99.60). Catalysed by 3-demethoxyubiquinol 3-hydroxylase: COQ7.
* L-Cystathionine <=> L-Homocysteine. L-Cystathionine + H2O <=> L-Homocysteine + Ammonia + Pyruvate (R01286, EC 4.4.1.13). Catalysed by kynurenine---oxoglutarate transaminase / cysteine-S-conjugate beta-lyase / glutamine---phenylpyruvate transaminase: KYAT1 (104122512), KYAT3 (104122910).
* L-Homocysteine <=> L-Methionine. 5-Methyltetrahydrofolate + L-Homocysteine <=> Tetrahydrofolate + L-Methionine (R00946, EC 2.1.1.13). Catalysed by 5-methyltetrahydrofolate--homocysteine methyltransferase: MTR (104131010).
* Cob(II)yrinate a,c diamide <=> Adenosyl cobyrinate a,c diamide. 2 ATP + 2 Cob(II)yrinate a,c diamide + [Reduced NADPH---hemoprotein reductase] <=> 2 Triphosphate + 2 Adenosyl cobyrinate a,c diamide + [Oxidized NADPH---hemoprotein reductase] (R12184, EC 2.5.1.17). Catalysed by cob(I)alamin adenosyltransferase: MMAB (104123821).
* 5-Carboxy-2-pentenoyl-CoA <=> (3S)-3-Hydroxyadipyl-CoA. 5-Carboxy-2-pentenoyl-CoA + H2O <=> (3S)-3-Hydroxyadipyl-CoA (R06942, EC 4.2.1.17). Catalysed by enoyl-CoA hydratase: ECHS1; enoyl-CoA hydratase / 3-hydroxyacyl-CoA dehydrogenase / 3,2-trans-enoyl-CoA isomerase: EHHADH; enoyl-CoA hydratase / long-chain 3-hydroxyacyl-CoA dehydrogenase: HADHA.
* (3S)-3-Hydroxyadipyl-CoA <=> 3-Oxoadipyl-CoA. (3S)-3-Hydroxyadipyl-CoA + NAD+ <=> 3-Oxoadipyl-CoA + NADH + H+ (R06941, EC 1.1.1.35). Catalysed by 3-hydroxyacyl-CoA dehydrogenase: HADH; enoyl-CoA hydratase / 3-hydroxyacyl-CoA dehydrogenase / 3,2-trans-enoyl-CoA isomerase: EHHADH.
* Coproporphyrin III <=> Fe-coproporphyrin III. Fe-coproporphyrin III + 2 H+ <=> Coproporphyrin III + Fe2+ (R11329, EC 4.99.1.9). Catalysed by protoporphyrin/coproporphyrin ferrochelatase: FECH.
* D-Fructose 6-phosphate <=> D-Mannose 6-phosphate. D-Mannose 6-phosphate <=> D-Fructose 6-phosphate (R00772, EC 5.3.1.8). Catalysed by mannose-6-phosphate isomerase: MPI (104130842).
* Oxaloacetate <=> L-Aspartate. L-Aspartate + 2-Oxoglutarate <=> Oxaloacetate + L-Glutamate (R00355, EC 2.6.1.1). Catalysed by aspartate aminotransferase, cytoplasmic: GOT1; aspartate aminotransferase, mitochondrial: GOT2.
* Pyruvate <=> L-Alanine. L-Alanine + 2-Oxoglutarate <=> Pyruvate + L-Glutamate (R00258, EC 2.6.1.2). Catalysed by alanine transaminase: GPT2 (104125556).
* Glycine <=> 5-Aminolevulinate. Succinyl-CoA + Glycine <=> 5-Aminolevulinate + CoA + CO2 (R00830, EC 2.3.1.37). Catalysed by 5-aminolevulinate synthase: ALAS1 (104126675).
* (R)-4'-Phosphopantothenoyl-L-cysteine <=> Pantetheine 4'-phosphate. (R)-4'-Phosphopantothenoyl-L-cysteine <=> Pantetheine 4'-phosphate + CO2 (R03269, EC 4.1.1.36). Catalysed by phosphopantothenoylcysteine decarboxylase: PPCDC (104130844).
* Pantetheine 4'-phosphate <=> Dephospho-CoA. ATP + Pantetheine 4'-phosphate <=> Diphosphate + Dephospho-CoA (R03035, EC 2.7.7.3). Catalysed by phosphopantetheine adenylyltransferase / dephospho-CoA kinase: COASY (104135071).
* 7,8-Dihydroneopterin 3'-triphosphate <=> 6-Carboxy-5,6,7,8-tetrahydropterin. 7,8-Dihydroneopterin 3'-triphosphate + H2O <=> 6-Carboxy-5,6,7,8-tetrahydropterin + Acetaldehyde + Triphosphate (R09959, EC 4.1.2.50). Catalysed by 6-pyruvoyltetrahydropterin/6-carboxytetrahydropterin synthase: PTS.
* Acetate <=> Acetyl-CoA. ATP + Acetate + CoA <=> AMP + Diphosphate + Acetyl-CoA (R00235, EC 6.2.1.1). Catalysed by acetyl-CoA synthetase: ACSS2 (104124981), ACSS1 (104128803), 104133237.
* 2-Oxo-3-hydroxy-4-phosphobutanoate <=> O-Phospho-4-hydroxy-L-threonine. O-Phospho-4-hydroxy-L-threonine + 2-Oxoglutarate <=> 2-Oxo-3-hydroxy-4-phosphobutanoate + L-Glutamate (R05085, EC 2.6.1.52). Catalysed by phosphoserine aminotransferase: PSAT1.
* Pyridoxine phosphate <=> Pyridoxal phosphate. Pyridoxine phosphate + Oxygen <=> Hydrogen peroxide + Pyridoxal phosphate (R00278, EC 1.4.3.5). Catalysed by pyridoxamine 5'-phosphate oxidase: PNPO (104124448).
